Galactose metabolism in Sphingomonas taxi
Subsystem of 1549858.0 (lanl/friendlyNets), a genome-scale metabolic model of Sphingomonas taxi. It holds 9 reactions and 11 genes.
The model file names no subsystems; reactions are grouped by the subsystem or pathway that their identifiers have in BiGG, VMH, KEGG or MetaCyc, so a group may be only a fragment of its pathway.

reaction | equation | compartment | EC | gene rule | PMID
UDPglucose 4-epimerase | UDP-glucose <-> UDP-galactose | cytosol | 5.1.3.2 | AIT07075.1 or AIT08395.1 | -
ATP:2-dehydro-3-deoxy-galactonokinase | 2-Dehydro-3-deoxy-D-galactonate + ATP -> 2-Dehydro-3-deoxy-D-galactonate 6-phosphate + ADP + H+ | cytosol | 2.7.1.178, 2.7.1.58 | AIT06307.1 | -
2-dehydro-3-deoxy-D-galactonate-6-phosphate D-glyceraldehyde-3-phosphate-lyase (pyruvate-forming) | 2-Dehydro-3-deoxy-D-galactonate 6-phosphate <-> Pyruvate + Glyceraldehyde3-phosphate | cytosol | 4.1.2.21, 4.1.2.55 | AIT06308.1 | -
N-Acetyl-D-galactosamine 6-phosphate amidohydrolase | N-Acetyl-D-galactosamine 6-phosphate + H2O <-> D-Galactosamine 6-phosphate + Acetate | cytosol | 3.5.1.25 | AIT06039.1 | -
a-galactosidase (stachyose) | Stachyose + H2O -> Galactose + Melitose | cytosol | 3.2.1.22 | AIT05271.1 or AIT07087.1 or AIT05986.1 or AIT06468.1 or AIT07905.1 | -
melibiose galactohydrolase | Melibiose + H2O <-> D-Glucose + Galactose | cytosol | 3.2.1.22 | AIT05271.1 or AIT07087.1 or AIT05986.1 or AIT06468.1 or AIT07905.1 | -
D-Galactose:NAD+ 1-oxidoreductase | NAD + Galactose <-> D-Galactono-1,4-lactone + NADH + H+ | cytosol | 1.1.1.48 | AIT08085.1 | -
Raffinose galactohydrolase | Melitose + H2O -> Sucrose + Galactose | cytosol | 3.2.1.22 | AIT05271.1 or AIT07087.1 or AIT05986.1 or AIT06468.1 or AIT07905.1 | -
rxn03838 | Manninotriose + H2O -> Galactose + Melibiose | cytosol | 3.2.1.22 | AIT05271.1 or AIT07087.1 or AIT05986.1 or AIT06468.1 or AIT07905.1 | -